KB18 (AGStecher/OMM12-Resource): fatty acid biosynthesis initiation (type I)
Organism: Acutalibacter muris
35 reactions and 8 genes.

- ATP + Acetyl-CoA + H2CO3 → H+ + ADP + Phosphate + Malonyl-CoA in the cytosol. Acetyl-CoA:carbon-dioxide ligase (ADP-forming) (EC 6.4.1.2), encoded by QQR28493_1 and QQR28494_1. KEGG R00742; MetaNetX MNXR95219.
- Malonyl-CoA + ACP → CoA + Malonyl-acyl-carrierprotein- in the cytosol. Malonyl-CoA:[acyl-carrier-protein] S-malonyltransferase (EC 2.3.1.86), encoded by QQR28499_1 or QQR29184_1. KEGG R01626; MetaNetX MNXR101421.
- H+ + Octanoyl-ACP + Malonyl-acyl-carrierprotein- → CO2 + 3-oxodecanoyl-acp + ACP in the cytosol. Octanoyl-[acyl-carrier protein]:malonyl-[acyl-carrier-protein] C-acyltransferase (decarboxylating) (EC 2.3.1.179, 2.3.1.41), encoded by QQR28498_1 or QQR28501_1 or QQR29184_1. KEGG R04960; MetaNetX MNXR109251.
- H+ + NADPH + 3-oxodecanoyl-acp → NADP + (R)-3-Hydroxydecanoyl-[acyl-carrier protein] in the cytosol. (3R)-3-Hydroxydecanoyl-[acyl-carrier-protein]:NADP+ oxidoreductase (EC 2.3.1.86), encoded by QQR29184_1 or QQR32060_1. KEGG R04534; MetaNetX MNXR94941.
- (R)-3-Hydroxydecanoyl-[acyl-carrier protein] ⇌ H2O + (2E)-Decenoyl-[acp] in the cytosol. (3R)-3-Hydroxybutanoyl-[acyl-carrier-protein] hydro-lyase (EC 2.3.1.86), encoded by QQR29184_1. KEGG R04535; MetaNetX MNXR94876.
- H+ + NADH + (2E)-Decenoyl-[acp] → NAD + Decanoyl-ACP in the cytosol. Decanoyl-[acyl-carrier protein]:malonyl-CoA C-acyltransferase(decarboxylating, oxoacyl- and enoyl-reducing) (EC 1.3.1.9), encoded by QQR28500_1 or QQR29184_1. KEGG R04961; MetaNetX MNXR109252.
- H+ + Decanoyl-ACP + Malonyl-acyl-carrierprotein- → CO2 + 3-oxododecanoyl-acp + ACP in the cytosol. Decanoyl-[acyl-carrier protein]:malonyl-[acyl-carrier-protein] C-acyltransferase (decarboxylating) (EC 2.3.1.179, 2.3.1.41), encoded by QQR28498_1 or QQR28501_1 or QQR29184_1. KEGG R04963; MetaNetX MNXR109254.
- NADP + D-3-Hydroxydodecanoyl-[acp] ⇌ H+ + NADPH + 3-oxododecanoyl-acp in the cytosol. (3R)-3-Hydroxydodecanoyl-[acyl-carrier-protein]:NADP+ oxidoreductase (EC 2.3.1.86), encoded by QQR29184_1 or QQR32060_1. KEGG R04964; MetaNetX MNXR94942.
- Acetyl-CoA + ACP ⇌ CoA + Acetyl-ACP in the cytosol. acetyl-CoA:[acyl-carrier-protein] S-acetyltransferase (EC 2.3.1.86), encoded by QQR28501_1 or QQR29184_1. KEGG R01624; MetaNetX MNXR95376.
- H+ + Malonyl-acyl-carrierprotein- + Acetyl-ACP → CO2 + Acetoacetyl-ACP + ACP in the cytosol. Acyl-[acyl-carrier-protein]:malonyl-[acyl-carrier-protein] C-acyltransferase (decarboxylating) (EC 2.3.1.179, 2.3.1.41), encoded by QQR28498_1 or QQR28501_1 or QQR29184_1. KEGG R04355; MetaNetX MNXR100912.
- NADP + (R)-3-Hydroxybutanoyl-[acyl-carrier protein] ⇌ H+ + NADPH + Acetoacetyl-ACP in the cytosol. (3R)-3-Hydroxybutanoyl-[acyl-carrier protein]:NADP+ oxidoreductase (EC 2.3.1.86), encoded by QQR29184_1 or QQR32060_1. KEGG R04533; MetaNetX MNXR94951.
- H+ + NADPH + (2E)-Decenoyl-[acp] → NADP + Decanoyl-ACP in the cytosol. Decanoyl-[acyl-carrier protein]:malonyl-CoA C-acyltransferase(decarboxylating, oxoacyl- and enoyl-reducing and thioester-hydrolysing) (EC 2.3.1.86, 2.3.1.85), encoded by QQR29184_1. KEGG R04962; MetaNetX MNXR109253.
- H+ + Myristoyl-ACP + Malonyl-acyl-carrierprotein- → CO2 + 3-oxohexadecanoyl-acp + ACP in the cytosol. Tetradecanoyl-[acyl-carrier protein]:malonyl-[acyl-carrier-protein] C-acyltransferase (decarboxylating) (EC 2.3.1.179, 2.3.1.41), encoded by QQR28498_1 or QQR28501_1 or QQR29184_1. KEGG R04968; MetaNetX MNXR109257.
- NADP + R-3-hydroxypalmitoyl-acyl-carrierprotein- ⇌ H+ + NADPH + 3-oxohexadecanoyl-acp in the cytosol. (3R)-3-Hydroxypalmitoyl-[acyl-carrier-protein]:NADP+ oxidoreductase (EC 2.3.1.86), encoded by QQR29184_1 or QQR32060_1. KEGG R04543; MetaNetX MNXR94946.
- H+ + Dodecanoyl-ACP + Malonyl-acyl-carrierprotein- → CO2 + 3-oxotetradecanoyl-acp + ACP in the cytosol. dodecanoyl-[acyl-carrier-protein]:malonyl-[acyl-carrier-protein] C-acyltransferase (decarboxylating) (EC 2.3.1.179, 2.3.1.41), encoded by QQR28498_1 or QQR28501_1 or QQR29184_1. KEGG R04726; MetaNetX MNXR109082.
- NADP + HMA ⇌ H+ + NADPH + 3-oxotetradecanoyl-acp in the cytosol. (3R)-3-Hydroxytetradecanoyl-[acyl-carrier-protein]:NADP+ oxidoreductase (EC 2.3.1.86), encoded by QQR29184_1 or QQR32060_1. KEGG R04566; MetaNetX MNXR94944.
- H+ + Butyryl-ACP + Malonyl-acyl-carrierprotein- → CO2 + 3-Oxohexanoyl-[acp] + ACP in the cytosol. butyryl-[acyl-carrier protein]:malonyl-[acyl-carrier-protein] C-acyltransferase (decarboxylating) (EC 2.3.1.179, 2.3.1.41), encoded by QQR28498_1 or QQR28501_1 or QQR29184_1. KEGG R04952; MetaNetX MNXR109245.
- NADP + D-3-Hydroxyhexanoyl-[acp] ⇌ H+ + NADPH + 3-Oxohexanoyl-[acp] in the cytosol. (3R)-3-Hydroxyhexanoyl-[acyl-carrier-protein]:NADP+ oxidoreductase (EC 2.3.1.86), encoded by QQR29184_1 or QQR32060_1. KEGG R04953; MetaNetX MNXR94952.
- H+ + Hexanoyl-ACP + Malonyl-acyl-carrierprotein- → CO2 + 3-oxooctanoyl-acp + ACP in the cytosol. hexanoyl-[acyl-carrier protein]:malonyl-[acyl-carrier-protein] C-acyltransferase (decarboxylating) (EC 2.3.1.179, 2.3.1.41), encoded by QQR28498_1 or QQR28501_1 or QQR29184_1. KEGG R04957; MetaNetX MNXR109248.
- NADP + (R)-3-Hydroxyoctanoyl-[acyl-carrier protein] ⇌ H+ + NADPH + 3-oxooctanoyl-acp in the cytosol. (3R)-3-Hydroxyoctanoyl-[acyl-carrier-protein]:NADP+ oxidoreductase (EC 2.3.1.86), encoded by QQR29184_1 or QQR32060_1. KEGG R04536; MetaNetX MNXR94953.
- H+ + NADH + But-2-enoyl-[acyl-carrier protein] → NAD + Butyryl-ACP in the cytosol. Butyryl-[acyl-carrier protein]:malonyl-CoA C-acyltransferase(decarboxylating, oxoacyl- and enoyl-reducing) (EC 1.3.1.9), encoded by QQR28500_1 or QQR29184_1. KEGG R04429; MetaNetX MNXR108883.
- H+ + NADH + (2E)-Dodecenoyl-[acp] → NAD + Dodecanoyl-ACP in the cytosol. Dodecanoyl-[acyl-carrier protein]:malonyl-CoA C-acyltransferase(decarboxylating, oxoacyl- and enoyl-reducing) (EC 1.3.1.9), encoded by QQR28500_1 or QQR29184_1. KEGG R04724; MetaNetX MNXR109080.
- D-3-Hydroxyhexanoyl-[acp] ⇌ H2O + (2E)-Hexenoyl-[acp] in the cytosol. (3R)-3-Hydroxybutanoyl-[acyl-carrier-protein] hydro-lyase (EC 2.3.1.86), encoded by QQR29184_1. KEGG R04954; MetaNetX MNXR94887.
- H+ + NADH + (2E)-Hexenoyl-[acp] → NAD + Hexanoyl-ACP in the cytosol. Hexanoyl-[acyl-carrier protein]:malonyl-CoA C-acyltransferase(decarboxylating, oxoacyl- and enoyl-reducing) (EC 1.3.1.9), encoded by QQR28500_1 or QQR29184_1. KEGG R04955; MetaNetX MNXR109246.
- H+ + NADPH + (2E)-Hexenoyl-[acp] → NADP + Hexanoyl-ACP in the cytosol. Hexanoyl-[acyl-carrier protein]:oxoacyl- and enoyl-reducing and thioester-hydrolysing) (EC 2.3.1.86, 2.3.1.85), encoded by QQR28500_1 or QQR29184_1. KEGG R04956; MetaNetX MNXR109247.
- R-3-hydroxypalmitoyl-acyl-carrierprotein- ⇌ H2O + (2E)-Hexadecenoyl-[acp] in the cytosol. (3R)-3-Hydroxypalmitoyl-[acyl-carrier-protein] hydro-lyase (EC 2.3.1.86), encoded by QQR29184_1. KEGG R04544; MetaNetX MNXR94881.
- H+ + NADH + (2E)-Hexadecenoyl-[acp] → NAD + hexadecanoyl-acp in the cytosol. Hexadecanoyl-[acyl-carrier protein]:malonyl-CoA C-acyltransferase(decarboxylating, oxoacyl- and enoyl-reducing) (EC 1.3.1.9), encoded by QQR28500_1 or QQR29184_1. KEGG R04969; MetaNetX MNXR109258.
- H+ + NADPH + (2E)-Hexadecenoyl-[acp] → NADP + hexadecanoyl-acp in the cytosol. Hexadecanoyl-[acyl-carrier protein:malonyl-CoA C-acyltransferase(decarboxylating, oxoacyl- and enoyl-reducing and thioester-hydrolysing) (EC 2.3.1.86, 2.3.1.85), encoded by QQR29184_1. KEGG R04970; MetaNetX MNXR109259.
- (R)-3-Hydroxyoctanoyl-[acyl-carrier protein] → H2O + (2E)-Octenoyl-[acp] in the cytosol. (3R)-3-Hydroxybutanoyl-[acyl-carrier-protein] hydro-lyase (EC 2.3.1.86), encoded by QQR29184_1. KEGG R04537; MetaNetX MNXR94888.
- H+ + NADH + (2E)-Octenoyl-[acp] → NAD + Octanoyl-ACP in the cytosol. Octanoyl-[acyl-carrier protein]:malonyl-CoA C-acyltransferase(decarboxylating, oxoacyl- and enoyl-reducing) (EC 1.3.1.9), encoded by QQR28500_1 or QQR29184_1. KEGG R04958; MetaNetX MNXR109249.
- H+ + NADPH + (2E)-Octenoyl-[acp] → NADP + Octanoyl-ACP in the cytosol. Octanoyl-[acyl-carrier protein]:malonyl-CoA C-acyltransferase(decarboxylating, oxoacyl- and enoyl-reducing and thioester-hydrolysing) (EC 2.3.1.86, 2.3.1.85), encoded by QQR28500_1 or QQR29184_1. KEGG R04959; MetaNetX MNXR109250.
- HMA ⇌ H2O + (2E)-Tetradecenoyl-[acp] in the cytosol. (3R)-3-Hydroxypalmitoyl-[acyl-carrier-protein] hydro-lyase (EC 2.3.1.86), encoded by QQR29184_1. KEGG R04568; MetaNetX MNXR94879.
- H+ + NADH + (2E)-Tetradecenoyl-[acp] → NAD + Myristoyl-ACP in the cytosol. Tetradecanoyl-[acyl-carrier protein]:malonyl-CoA C-acyltransferase(decarboxylating, oxoacyl- and enoyl-reducing) (EC 1.3.1.9), encoded by QQR28500_1 or QQR29184_1. KEGG R04966; MetaNetX MNXR109255.
- H+ + NADPH + (2E)-Tetradecenoyl-[acp] → NADP + Myristoyl-ACP in the cytosol. Tetradecanoyl-[acyl-carrier protein]:malonyl-CoA C-acyltransferase(decarboxylating, oxoacyl- and enoyl-reducing and thioester-hydrolysing) (EC 2.3.1.86, 2.3.1.85), encoded by QQR29184_1. KEGG R04967; MetaNetX MNXR109256.
- H+ + NADPH + (2E)-Dodecenoyl-[acp] → NADP + Dodecanoyl-ACP in the cytosol. Dodecanoyl-[acyl-carrier protein]: malonyl-CoA C-acyltransferase(decarboxylating, oxoacyl- and enoyl-reducing and thioester-hydrolysing) (EC 2.3.1.86, 2.3.1.85), encoded by QQR28500_1 or QQR29184_1. KEGG R04725; MetaNetX MNXR109081.

Genes: QQR28493_1, QQR28494_1, QQR28500_1, QQR29184_1, QQR32060_1, QQR28498_1, QQR28501_1, QQR28499_1